One subsystem of Path2Models BMID000000142044, a genome-scale metabolic model of Ruthia magnifica subsp. Calyptogena magnifica: 16 reactions and 21 genes.
The model assigns no subsystems; reactions are grouped by the KEGG pathway of their KEGG reaction, so a group may be only a fragment of its pathway. Arrows are two-way because the pipeline did not curate directions.

reaction | equation | compartment | EC | gene rule | PMID
Succinate:CoA ligase (ADP-forming) | ADP + phosphate + succinyl-CoA(5-) <=> CoA + succinate(2-) + ATP | intracellular | 6.2.1.4, 6.2.1.5 | Rmag_0145 or Rmag_0146 | -
succinyl-CoA:malate CoA-transferase | succinyl-CoA(5-) + (S)-malate <=> (S)-malyl-CoA + succinate(2-) | intracellular | 2.8.3.- | Rmag_0145 or Rmag_0146 | -
(S)-malate hydro-lyase (fumarate-forming) | H2O + fumarate(2-) <=> (S)-malate | intracellular | 4.2.1.2 | Rmag_0793 | -
isocitrate hydro-lyase (cis-aconitate-forming) | H2O + cis-aconitate(3-) <=> isocitrate(3-) | intracellular | 4.2.1.3 | Rmag_0992 | -
Isocitrate:NADP+ oxidoreductase (decarboxylating) | CO(2) + 2-oxoglutarate + NADPH <=> NADP(+) + isocitrate(3-) | intracellular | 1.1.1.42 | Rmag_0423 | -
5,10-methylenetetrahydrofolate:NADP+ oxidoreductase | (6R)-5,10-methylenetetrahydrofolate + NADP(+) <=> (6R)-5,10-methenyltetrahydrofolate + NADPH | intracellular | 1.5.1.5 | Rmag_0840 | -
5,10-Methenyltetrahydrofolate 5-hydrolase (decyclizing) | H2O + (6R)-5,10-methenyltetrahydrofolate <=> H(+) + 10-formyltetrahydrofolate(2-) | intracellular | 3.5.4.9, 6.3.4.3 | Rmag_0840 | -
Formate:tetrahydrofolate ligase (ADP-forming) | ATP + formate + (6S)-5,6,7,8-tetrahydrofolate <=> 10-formyltetrahydrofolate(2-) + ADP + phosphate | intracellular | 3.5.4.9, 6.3.4.3 | Rmag_0265 or Rmag_0969 | -
citrate hydro-lyase (cis-aconitate-forming) | H2O + cis-aconitate(3-) <=> citrate | intracellular | 4.2.1.3, 4.2.1.4 | Rmag_0992 | -
acetyl-CoA:oxaloacetate C-acetyltransferase [(pro-S)-carboxymethyl-forming, ADP-phosphorylating] | CoA + citrate + ATP <=> acetyl-CoA(4-) + oxaloacetate + ADP + phosphate | intracellular | 2.3.3.8, 4.1.3.6 | Rmag_1063 | -
Acetyl-CoA:carbon-dioxide ligase (ADP-forming) | H(+) + malonyl-CoA(5-) + ADP + phosphate <=> acetyl-CoA(4-) + ATP + bicarbonate | intracellular | 6.4.1.2 | Rmag_0123 or Rmag_1024 or Rmag_1059 or Rmag_1060 | -
Pyruvate:carbon-dioxide ligase (ADP-forming) | pyruvate + ATP + bicarbonate <=> H(+) + oxaloacetate + ADP + phosphate | intracellular | 6.4.1.1 | Rmag_0847 or Rmag_0848 or Rmag_0849 | -
pyruvate:ferredoxin 2-oxidoreductase (CoA-acetylating) | H(+) + CO(2) + reduced ferredoxin + acetyl-CoA(4-) <=> CoA + oxidized ferredoxin + pyruvate | intracellular | 1.2.7.-, 1.2.7.1 | Rmag_0458 or Rmag_0962 or Rmag_0963 | -
2-oxoglutarate:ferredoxin oxidoreductase (decarboxylating) | 2 H(+) + CO(2) + 2 reduced ferredoxin + succinyl-CoA(5-) <=> CoA + 2 oxidized ferredoxin + 2-oxoglutarate | intracellular | 1.2.7.3 | Rmag_0963 | -
ATP:pyruvate,water phosphotransferase | H2O + pyruvate + ATP <=> 2 H(+) + AMP + phosphoenolpyruvate + phosphate | intracellular | 2.7.9.2 | Rmag_0066 | -
5-methyltetrahydrofolate:NAD+ oxidoreductase | H(+) + NADH(2-) + (6R)-5,10-methylenetetrahydrofolate <=> 5-methyltetrahydrofolate(2-) + NAD(+) | intracellular | 1.5.1.20 | Rmag_0851 | -

Subsystem: Carbon fixation pathways in prokaryotes